Nicotinate and nicotinamide metabolism - Listeria ivanovii subsp. londoniensis WSLC 30151
KEGG pathway lio00760
Organism: Listeria ivanovii subsp. londoniensis WSLC 30151 (Prokaryotes > Bacteria > Bacilli > Listeria)
Projected from a reference pathway through KEGG orthologs, so not all of it need apply to this organism.
Class: Metabolism > Metabolism of cofactors and vitamins

[NAD biosynthesis, aspartate => quinolinate => NAD (module M00115, complete in this genome)]
1) L-Aspartate => Iminoaspartate. L-Aspartate + Oxygen <=> Iminoaspartate + Hydrogen peroxide (R00481, EC 1.4.3.16). Catalysed by L-aspartate oxidase: JL53_11205.
2) Iminoaspartate => Quinolinate. Quinolinate + 2 H2O + Orthophosphate <=> Iminoaspartate + Glycerone phosphate (R04292, EC 2.5.1.72). Catalysed by quinolinate synthase: JL53_11215.
3) Quinolinate => Nicotinate D-ribonucleotide. Nicotinate D-ribonucleotide + Diphosphate + CO2 <=> Quinolinate + 5-Phospho-alpha-D-ribose 1-diphosphate (R03348, EC 2.4.2.19). Catalysed by nicotinate-nucleotide pyrophosphorylase (carboxylating): JL53_11210.
4) Nicotinate D-ribonucleotide <=> Deamino-NAD+. ATP + Nicotinate D-ribonucleotide <=> Diphosphate + Deamino-NAD+ (R03005, EC 2.7.7.18). Catalysed by nicotinate-nucleotide adenylyltransferase: JL53_08265.
5) Deamino-NAD+ => NAD+. ATP + Deamino-NAD+ + Ammonia <=> AMP + Diphosphate + NAD+ (R00189, EC 6.3.1.5). Catalysed by NAD+ synthase: nadE (JL53_06205).

[Further reactions]
  Succinate semialdehyde => Succinate. Succinate semialdehyde + NAD+ + H2O <=> Succinate + NADH + H+ (R00713, EC 1.2.1.16). Catalysed by succinate-semialdehyde dehydrogenase / glutarate-semialdehyde dehydrogenase: gabD (JL53_05275).
  Succinate semialdehyde => Succinate. Succinate semialdehyde + NADP+ + H2O <=> Succinate + NADPH + H+ (R00714, EC 1.2.1.16, 1.2.1.79). Catalysed by succinate-semialdehyde dehydrogenase / glutarate-semialdehyde dehydrogenase: gabD.
  Nicotinate D-ribonucleotide <=> Nicotinate. Nicotinate D-ribonucleotide + Diphosphate + ADP + Orthophosphate <=> Nicotinate + 5-Phospho-alpha-D-ribose 1-diphosphate + ATP + H2O + H+ (R01724, EC 6.3.4.21). Catalysed by nicotinate phosphoribosyltransferase: JL53_06200.
  Nicotinate D-ribonucleotide => Nicotinate D-ribonucleoside. Nicotinate D-ribonucleotide + H2O <=> Nicotinate D-ribonucleoside + Orthophosphate (R03346, EC 3.1.3.5). Catalysed by 5'-nucleotidase: JL53_01115.
  Nicotinate D-ribonucleoside <=> Nicotinate. Nicotinate D-ribonucleoside + Orthophosphate <=> Nicotinate + alpha-D-Ribose 1-phosphate + H+ (R02295, EC 2.4.2.1). Catalysed by purine-nucleoside phosphorylase: JL53_10855; purine-nucleoside phosphorylase: JL53_10350.
  Nicotinamide => Nicotinate. Nicotinamide + H2O <=> Nicotinate + Ammonia (R01268, EC 3.5.1.19). Catalysed by nicotinamidase/pyrazinamidase: JL53_13770.
  Nicotinamide D-ribonucleotide <=> NAD+. ATP + Nicotinamide D-ribonucleotide <=> Diphosphate + NAD+ (R00137, EC 2.7.7.18). Catalysed by nicotinate-nucleotide adenylyltransferase: JL53_08265.
  NAD+ => NADP+. ATP + NAD+ <=> ADP + NADP+ (R00104, EC 2.7.1.23). Catalysed by NAD+ kinase: ppnK (JL53_08775), ppnK (JL53_05585).
  NAD+ => Nicotinamide. NAD+ + Histone N6-acetyl-L-lysine + H2O <=> Nicotinamide + Histone-L-lysine + O-Acetyl-ADP-ribose + H+ (R10633, EC 2.3.1.286). Catalysed by NAD-dependent protein deacetylase/lipoamidase: JL53_14860.
  NAD+ => Nicotinamide. NAD+ + Protein N6-acetyl-L-lysine + H2O <=> Nicotinamide + Protein lysine + O-Acetyl-ADP-ribose + H+ (R10634, EC 2.3.1.286). Catalysed by NAD-dependent protein deacetylase/lipoamidase: JL53_14860.
  Nicotinamide D-ribonucleotide => Nicotinamide-beta-riboside. Nicotinamide D-ribonucleotide + H2O <=> Nicotinamide-beta-riboside + Orthophosphate (R02323, EC 3.1.3.5). Catalysed by 5'-nucleotidase: JL53_01115.
  Nicotinamide-beta-riboside <=> Nicotinamide. Nicotinamide-beta-riboside + Orthophosphate <=> Nicotinamide + alpha-D-Ribose 1-phosphate (R02294, EC 2.4.2.1). Catalysed by purine-nucleoside phosphorylase: JL53_10855; purine-nucleoside phosphorylase: JL53_10350.

[Modules complete in this genome]
  NAD biosynthesis, aspartate => quinolinate => NAD (M00115)
